Nucleotide sugar metabolism in Staphylococcus epidermidis VCU123
Subsystem of AGORA2 Staphylococcus epidermidis VCU123, a genome-scale metabolic model of Staphylococcus epidermidis VCU123, version 2.01. It holds 4 reactions and 7 genes.

1. CDP-3,6-dideoxy-D-glucose 2-epimerase (DDOGE)
   CDP-3,6-dideoxy-D-glucose <-> CDP-3,6-dideoxy-D-mannose  (cytosol)
   Genes: SEVCU123_RS04140 or wecB

2. ADP:glucose-1-phosphate adenylyltransferase (G1PAT)
   ADP + D-Glucose 1-phosphate + H+ <-> ADP alpha-D-glucoside(2-) + phosphate  (cytosol)
   Genes: WP_002489143.1

3. ADP:D-ribose-5-phosphate adenylyltransferase (R5PAT)
   ADP + H+ + alpha-D-Ribose 5-phosphate <-> ADPribose + phosphate  (cytosol)
   Genes: SEVCU123_RS00410 or tagD

4. ATP:D-ribose-5-phosphate 1-phosphotransferase (R5PPT)
   ATP + alpha-D-Ribose 5-phosphate <-> ADP + H+ + D-Ribose 1,5-bisphosphate  (cytosol)
   Genes: WP_001829979.1 or SEVCU123_RS04180

Genes: SEVCU123_RS04140, wecB, WP_002489143.1, SEVCU123_RS00410, tagD, WP_001829979.1, SEVCU123_RS04180